One subsystem of SRR9220488.asm1 (Gibbons-Lab/2021_microbiome_course_data), a genome-scale metabolic model of an organism or community that the file does not name: 67 reactions and 90 genes.
The model file names no subsystems; reactions are grouped by the subsystem or pathway that their identifiers have in BiGG, VMH, KEGG or MetaCyc, so a group may be only a fragment of its pathway.

- 4-Aminobutanoate [extracellular space] + H+ [extracellular space] → 4-Aminobutanoate [cytosol] + H+ [cytosol]. 4 aminobutyrate reversible transport in via proton symport, encoded by k141_86_10.
- Acetaldehyde [extracellular space] ⇌ Acetaldehyde [cytosol]. Acetaldehyde reversible transport, spontaneous (no gene).
- N-Acetyl-D-mannosamine [extracellular space] + Phosphoenolpyruvate [cytosol] → N-Acetyl-D-mannosamine 6-phosphate [cytosol] + Pyruvate [cytosol]. N-acetyl-D-mannosamine transport via PTS, encoded by k141_406_145 or k141_643_14.
- Acetate [extracellular space] → Acetate [cytosol]. Acetate transporter, encoded by k141_120_126.
- 2-Oxoglutarate [extracellular space] + H+ [extracellular space] → 2-Oxoglutarate [cytosol] + H+ [cytosol]. 2 oxoglutarate reversible transport via symport, encoded by k141_393_212 or k141_413_47 or k141_591_69.
- L-Alanine [extracellular space] + H+ [extracellular space] → L-Alanine [cytosol] + H+ [cytosol]. L alanine reversible transport via proton symport, encoded by k141_218_8 or k141_267_72 or k141_475_107.
- L-Alanine [extracellular space] + Sodium [extracellular space] → L-Alanine [cytosol] + Sodium [cytosol]. Alanine-Sodium symporter, encoded by k141_120_129 or k141_218_8 or k141_267_72 or k141_526_3 or k141_750_4.
- L-Arginine [extracellular space] + H+ [extracellular space] → L-Arginine [cytosol] + H+ [cytosol]. L arganine reversible transport via proton symport, encoded by k141_381_110 or k141_475_107 or k141_750_4.
- L-Arginine [extracellular space] ⇌ L-Arginine [cytosol]. ARGtiDF, encoded by k141_117_17 or k141_750_4.
- L-Asparagine [extracellular space] + Sodium [extracellular space] → L-Asparagine [cytosol] + Sodium [cytosol]. L-asparagine transport in via sodium symport, encoded by k141_526_3.
- Benzoate [extracellular space] ⇌ Benzoate [cytosol]. Benzoate transport (diffusion), spontaneous (no gene).
- ATP [cytosol] + 2 Calcium [cytosol] + H2O [cytosol] → ADP [cytosol] + 2 Calcium [extracellular space] + H+ [extracellular space] + Phosphate [cytosol]. CAATPS, encoded by k141_754_51.
- Choline [extracellular space] + H+ [extracellular space] → Choline [cytosol] + H+ [cytosol]. Choline transport via proton symport, encoded by k141_241_57 or k141_554_99.
- CO2 [extracellular space] ⇌ CO2 [cytosol]. CO2 transporter via diffusion, encoded by k141_393_55 (can also be spontaneous).
- L-Cysteine [extracellular space] + H+ [extracellular space] → L-Cysteine [cytosol] + H+ [cytosol]. L cysteine reversible transport via proton symport, encoded by k141_554_169.
- Cytidine [extracellular space] + Sodium [extracellular space] → Cytidine [cytosol] + Sodium [cytosol]. Cytidine transport in via sodium symport, encoded by k141_406_128 or k141_475_115.
- Deoxyadenosine [extracellular space] + H+ [extracellular space] → Deoxyadenosine [cytosol] + H+ [cytosol]. Deoxyadenosine transport in via proton symport, encoded by k141_406_128 or k141_475_115.
- Deoxycytidine [extracellular space] + H+ [extracellular space] → Deoxycytidine [cytosol] + H+ [cytosol]. Deoxycytidine transport in via proton symport, encoded by k141_406_128 or k141_475_112 or k141_475_115.
- Deoxyguanosine [extracellular space] + H+ [extracellular space] → Deoxyguanosine [cytosol] + H+ [cytosol]. Deoxyguanosine transport in via proton symport, encoded by k141_406_128.
- Deoxyinosine [extracellular space] + H+ [extracellular space] → Deoxyinosine [cytosol] + H+ [cytosol]. Deoxyinosine transport in via proton symport, encoded by k141_406_128.
- ATP [cytosol] + Deoxyribose [extracellular space] + H2O [cytosol] → ADP [cytosol] + Deoxyribose [cytosol] + H+ [cytosol] + Phosphate [cytosol]. Deoxyribose transport via ABC system, encoded by k141_299_87 and k141_299_88 and k141_299_89 and k141_299_90.
- Deoxyuridine [extracellular space] + H+ [extracellular space] → Deoxyuridine [cytosol] + H+ [cytosol]. Deoxyuridine transport in via proton symport, encoded by k141_406_128 or k141_475_115.
- H+ [extracellular space] + D-Lactate [extracellular space] → H+ [cytosol] + D-Lactate [cytosol]. D lactate transport via proton symport, encoded by k141_490_7.
- Ethanolamine [extracellular space] ⇌ Ethanolamine [cytosol]. Ethanolamine transport via diffusion  extracellular, encoded by k141_406_171.
- Fe2+ [extracellular space] → Fe2+ [cytosol]. Iron  II  transport, encoded by k141_230_66 or k141_231_66 or k141_336_8 or k141_380_12 or k141_407_1 or k141_727_13.
- Formate [cytosol] → Formate [extracellular space]. Formate transport via diffusion, encoded by k141_393_29.
- D-Fructose [extracellular space] + Phosphoenolpyruvate [cytosol] → D-Fructose 6-phosphate [cytosol] + Pyruvate [cytosol]. Fructose transport via PEP:Pyr PTS (f6p generating), encoded by k141_475_118 or (k141_378_124 and k141_475_118) or (k141_378_126 and k141_554_81) or (k141_604_18 and k141_604_19) or (k141_378_126 and k141_409_120 and k141_554_81) or (k141_378_127 and k141_409_119 and k141_554_81) or (k141_378_126 and k141_409_120 and k141_554_81 and k141_554_83).
- Fumarate [extracellular space] + 2 H+ [extracellular space] → Fumarate [cytosol] + 2 H+ [cytosol]. Fumarate transport via proton symport (2 H), encoded by k141_680_12.
- D-Glucose [extracellular space] + H+ [extracellular space] → D-Glucose [cytosol] + H+ [cytosol]. D-glucose transport in via proton symport, encoded by k141_204_4 or k141_86_143.
- L-Glutamine [extracellular space] + H+ [extracellular space] → L-Glutamine [cytosol] + H+ [cytosol]. L glutamine reversible transport via proton symport, encoded by k141_475_107.
- D-Glyceraldehyde [extracellular space] ⇌ D-Glyceraldehyde [cytosol]. Glyceraldehyde facilitated diffusion, encoded by k141_231_79 or k141_393_55.
- Glycolate [extracellular space] + H+ [extracellular space] → Glycolate [cytosol] + H+ [cytosol]. Glycolate transport via proton symport, reversible, encoded by k141_378_290 or k141_559_58.
- Glycerol [cytosol] ⇌ Glycerol [extracellular space]. Glycerol transport via channel, encoded by k141_231_79 or k141_393_55.
- Glycine [extracellular space] + H+ [extracellular space] → Glycine [cytosol] + H+ [cytosol]. Glycine reversible transport via proton symport, encoded by k141_218_8 or k141_267_72 or k141_322_32 or k141_475_107.
- Glycine [extracellular space] + Sodium [extracellular space] → Glycine [cytosol] + Sodium [cytosol]. Glycine transport via sodium symport, encoded by k141_120_129 or k141_526_3.
- Guanine [extracellular space] ⇌ Guanine [cytosol]. Guanine transport, encoded by k141_573_86.
- Guanine [extracellular space] + H+ [extracellular space] → Guanine [cytosol] + H+ [cytosol]. Guanine reversible transport via proton symport, encoded by k141_299_57 or k141_299_6.
- H2O [extracellular space] ⇌ H2O [cytosol]. H2O transport via diffusion, encoded by k141_204_4 or k141_231_79 or k141_257_10 or k141_393_55 (can also be spontaneous).
- H+ [extracellular space] + Hypoxanthine [extracellular space] → H+ [cytosol] + Hypoxanthine [cytosol]. Hypoxanthine reversible transport via proton symport, encoded by k141_299_57 or k141_299_6.
- H+ [extracellular space] + Potassium [extracellular space] → H+ [cytosol] + Potassium [cytosol]. Potassium reversible transport  via proton symport, encoded by k141_392_22 or (k141_392_21 and k141_392_22).
- H+ [extracellular space] + L-Lysine [extracellular space] → H+ [cytosol] + L-Lysine [cytosol]. L lysine reversible transport via proton symport, encoded by k141_475_107.
- L-Lysine [extracellular space] ⇌ L-Lysine [cytosol]. LYStiDF, encoded by k141_117_17 or k141_475_107 or k141_750_4.
- H+ [extracellular space] + L-Lactate [extracellular space] → H+ [cytosol] + L-Lactate [cytosol]. L lactate reversible transport via proton symport, encoded by k141_378_290 or k141_381_158 or k141_559_58.
- ATP [cytosol] + H2O [cytosol] + Maltotetraose [extracellular space] → ADP [cytosol] + H+ [cytosol] + Maltotetraose [cytosol] + Phosphate [cytosol]. Maltotetraose transport via ABC system (EC 3.6.3), encoded by k141_409_104 and k141_409_105 and k141_409_106.
- H+ [extracellular space] + Maltose [extracellular space] → H+ [cytosol] + Maltose [cytosol]. Maltose transport in via proton symport, encoded by k141_120_91.
- 2 H+ [extracellular space] + L-Malate [extracellular space] → 2 H+ [cytosol] + L-Malate [cytosol]. Malate transport via proton symport (2 H), encoded by k141_680_12.
- H+ [extracellular space] + D-Mannose [extracellular space] → H+ [cytosol] + D-Mannose [cytosol]. D mannose transport in via proton symport, encoded by k141_120_91 or k141_409_107 or k141_695_28.
- Sodium [extracellular space] → Sodium [cytosol]. Sodium transport (uniport), encoded by k141_204_4 or k141_257_10 or k141_409_73.
- H+ [extracellular space] + Sodium [cytosol] → H+ [cytosol] + Sodium [extracellular space]. Sodium proton antiporter  HNA is 11, encoded by k141_120_120 or k141_216_13 or k141_409_73 or k141_576_11 or k141_659_22.
- Ammonium [extracellular space] ⇌ Ammonium [cytosol]. Ammonia reversible transport, encoded by k141_107_11 or k141_231_79 or k141_573_64.
- H+ [extracellular space] + NMN [extracellular space] → H+ [cytosol] + NMN [cytosol]. Nmntp, encoded by k141_212_4.
- H+ [extracellular space] + Phosphate [extracellular space] → H+ [cytosol] + Phosphate [cytosol]. Phosphate reversible transport via symport, encoded by k141_336_3 or k141_378_270 or k141_86_115.
- H+ [extracellular space] + (R)-Pantothenate [extracellular space] → H+ [cytosol] + (R)-Pantothenate [cytosol]. Pantothenate reversible transport via proton symport, encoded by k141_409_71.
- H+ [extracellular space] + L-Proline [extracellular space] → H+ [cytosol] + L-Proline [cytosol]. L proline reversible transport via proton symport, encoded by k141_363_7 or k141_378_14 or k141_409_32 or k141_413_47 or k141_573_10 or k141_78_27.
- Sodium [extracellular space] + L-Proline [extracellular space] → Sodium [cytosol] + L-Proline [cytosol]. Na+/Proline-L symporter, encoded by k141_78_27.
- H+ [extracellular space] + Pyruvate [extracellular space] → H+ [cytosol] + Pyruvate [cytosol]. Pyruvate transport in via proton symport, encoded by k141_86_115.
- H+ [extracellular space] + Spermidine [cytosol] → H+ [cytosol] + Spermidine [extracellular space]. Spermidine transport in via proton antiport, encoded by k141_410_48.
- H+ [extracellular space] + Succinate [extracellular space] → H+ [cytosol] + Succinate [cytosol]. Succinate transport via proton symport, encoded by k141_267_5 or k141_393_212 or k141_680_12.
- Sodium [extracellular space] + Thymidine [extracellular space] → Sodium [cytosol] + Thymidine [cytosol]. Thymidine transport in via sodium symport, encoded by k141_406_128 or k141_475_115.
- Thymine [extracellular space] ⇌ Thymine [cytosol]. Thymine reversible transport via facilated diffusion, encoded by k141_573_86.
- Uracil [extracellular space] ⇌ Uracil [cytosol]. Uracil transport via facilated diffusion, encoded by k141_406_218 or k141_573_86.
- Urea [extracellular space] ⇌ Urea [cytosol]. Urea transport via facilitate diffusion, encoded by k141_204_4 or k141_231_79 or k141_257_10 or k141_393_55.
- H+ [extracellular space] + Uridine [extracellular space] → H+ [cytosol] + Uridine [cytosol]. Uridine transport in via proton symport, encoded by k141_406_128 or k141_475_112 or k141_475_115.
- D-Xylose [extracellular space] ⇌ D-Xylose [cytosol]. D xylose reversible transport, encoded by k141_23_6 or k141_559_6 or (k141_378_119 and k141_554_81 and k141_554_83).
- Ornithine [extracellular space] ⇌ Ornithine [cytosol]. Ornithine transport via diffusion, encoded by k141_117_17 or k141_750_4.
- Ornithine [cytosol] + Putrescine [extracellular space] ⇌ Ornithine [extracellular space] + Putrescine [cytosol]. Putrescine/ornithine antiporter, encoded by k141_267_8.
- H+ [extracellular space] + Ornithine [extracellular space] → H+ [cytosol] + Ornithine [cytosol]. Orntithine reversible transport in via proton symport, encoded by k141_475_107.

Subsystem: Transport, extracellular